Nucleotide salvage pathway in Streptococcus pneumoniae GA18068
Subsystem of AGORA2 Streptococcus pneumoniae GA18068, a genome-scale metabolic model of Streptococcus pneumoniae GA18068, version 2.01. It holds 4 reactions and 4 genes.

1. Adenine Phosphoribosyltransferase, EC 2.4.2.7, 2.4.2.8
   Adenine + 5-Phospho-alpha-D-ribose 1-diphosphate => AMP + Diphosphate  (cytosol)
   Genes: CN40_RS10665

2. Guanine Phosphoribosyltransferase, EC 2.4.2.22, 2.4.2.7, 2.4.2.8
   Guanine + 5-Phospho-alpha-D-ribose 1-diphosphate => GMP + Diphosphate  (cytosol)
   Genes: CN40_RS14240

3. Hypoxanthine Phosphoribosyltransferase (Hypoxanthine), EC 2.4.2.8
   Hypoxanthine + 5-Phospho-alpha-D-ribose 1-diphosphate => IMP + Diphosphate  (cytosol)
   Genes: CN40_RS14240

4. uracil phosphoribosyltransferase, EC 2.4.2.9
   5-Phospho-alpha-D-ribose 1-diphosphate + uracil => Diphosphate + UMP  (cytosol)
   Genes: CN40_RS09235 and (CN40_RS09235 or CN40_RS06710)

Genes: CN40_RS10665, CN40_RS14240, CN40_RS09235, CN40_RS06710